Metabolite Repair in an organism or community that the file does not name
Subsystem of SRR9219985.asm1 (Gibbons-Lab/2021_microbiome_course_data), a genome-scale metabolic model of an organism or community that the file does not name. It holds 8 reactions and 2 genes.
The model file names no subsystems; reactions are grouped by the subsystem or pathway that their identifiers have in BiGG, VMH, KEGG or MetaCyc, so a group may be only a fragment of its pathway.

reaction | equation | compartment | EC | gene rule | PMID
NADHHR: NADH hydratase | H2O + Nicotinamide adenine dinucleotide - reduced -> (R)-NADHX | cytosol | - | k141_210_164 (can also be spontaneous) | -
NADHXE: NADHX epimerase | Adenosine 5'-(3-{5-[(2S)-5-carbamoyl-2-hydroxy-3,4-dihydropyridin-1-yl]-5-deoxy-?-D-ribofuranosyl} dihydrogen diphosphate) <-> (R)-NADHX | cytosol | - | k141_54_31 | -
NADHHS: NADH hydratase | H2O + Nicotinamide adenine dinucleotide - reduced -> Adenosine 5'-(3-{5-[(2S)-5-carbamoyl-2-hydroxy-3,4-dihydropyridin-1-yl]-5-deoxy-?-D-ribofuranosyl} dihydrogen diphosphate) | cytosol | - | k141_210_164 (can also be spontaneous) | -
NADHXD: NADHX dehydratase | ADP + Adenosine 5'-(3-{5-[(2S)-5-carbamoyl-2-hydroxy-3,4-dihydropyridin-1-yl]-5-deoxy-?-D-ribofuranosyl} dihydrogen diphosphate) -> AMP + H+ + Nicotinamide adenine dinucleotide - reduced + Phosphate | cytosol | - | k141_54_31 | -
NADPHHR: NADPH hydratase | H2O + Nicotinamide adenine dinucleotide phosphate - reduced -> (R)-NADPHX | cytosol | - | k141_210_164 (can also be spontaneous) | -
NADPHXE: NADPHX epimerase | (R)-NADPHX <-> (S)-NADPHX | cytosol | - | k141_54_31 | -
NADPHXD: NADPHX dehydratase | ADP + (S)-NADPHX -> AMP + H+ + Nicotinamide adenine dinucleotide phosphate - reduced + Phosphate | cytosol | - | k141_54_31 | -
NADPHHS: NADPH hydratase | H2O + Nicotinamide adenine dinucleotide phosphate - reduced -> (S)-NADPHX | cytosol | - | k141_210_164 (can also be spontaneous) | -

Genes: k141_210_164, k141_54_31